One subsystem of ModelinRefCondition_thf_c (bgoli/cbmpy-dev), a genome-scale metabolic model of an organism or community that the file does not name: 44 reactions.
The model file names no subsystems; reactions are grouped by the subsystem or pathway that their identifiers have in BiGG, VMH, KEGG or MetaCyc, so a group may be only a fragment of its pathway.

1. calcium (Ca+2) transport via diffusion (extracellular to periplasm), EC 3.6.3.8
   Calcium [extracellular space] <=> Calcium [periplasm]

2. L-glutamate transport via diffusion (extracellular to periplasm)
   L-Glutamate [extracellular space] <=> L-Glutamate [periplasm]

3. Glycine transport via diffusion (extracellular to periplasm)
   Glycine [extracellular space] <=> Glycine [periplasm]

4. L-glutamine transport via diffusion (extracellular to periplasm)
   L-Glutamine [extracellular space] <=> L-Glutamine [periplasm]

5. iron (II) transport via diffusion (extracellular to periplasm)
   Fe2+ [extracellular space] <=> Fe2+ [periplasm]

6. molybdate transport via diffusion (extracellular to periplasm)
   Molybdate [extracellular space] <=> Molybdate [periplasm]

7. H2O transport via diffusion (extracellular to periplasm)
   H2O [extracellular space] <=> H2O [periplasm]

8. proton transport via diffusion (extracellular to periplasm)
   H+ [extracellular space] <=> H+ [periplasm]

9. Malate transport via diffusion (extracellular to periplasm)
   L-Malate [extracellular space] <=> L-Malate [periplasm]

10. pyruvate transport via diffusion (extracellular to periplasm)
   Pyruvate [extracellular space] <=> Pyruvate [periplasm]

11. alpha-ketoglutarate transport via diffusion (extracellular to periplasm)
   2-Oxoglutarate [extracellular space] <=> 2-Oxoglutarate [periplasm]

12. hydrogen transport
   H2 [extracellular space] <=> H2 [periplasm]

13. sucrose transport transport via diffusion (extracellular to periplasm)
   Sucrose [extracellular space] <=> Sucrose [periplasm]

14. glucose transport via diffusion (extracellular to periplasm)
   D-Glucose [extracellular space] <=> D-Glucose [periplasm]

15. L-leucine transport via diffusion (extracellular to periplasm)
   L-Leucine [extracellular space] <=> L-Leucine [periplasm]

16. copper (Cu+2) transport via diffusion (extracellular to periplasm)
   Cu2+ [extracellular space] <=> Cu2+ [periplasm]

17. L-alanine transport via diffusion (extracellular to periplasm)
   L-Alanine [extracellular space] <=> L-Alanine [periplasm]

18. ammonia transport via diffusion (extracellular to periplasm)
   Ammonium [extracellular space] <=> Ammonium [periplasm]

19. L-arginine transport via diffusion (extracellular to periplasm)
   L-Arginine [extracellular space] <=> L-Arginine [periplasm]

20. sulfate transport via diffusion (extracellular to periplasm)
   Sulfate [extracellular space] <=> Sulfate [periplasm]

21. spermidine transport via diffusion (extracellular to periplasm)
   Spermidine [extracellular space] <=> Spermidine [periplasm]

22. L-proline transport via diffusion (extracellular to periplasm)
   L-Proline [extracellular space] <=> L-Proline [periplasm]

23. putrescine transport via diffusion (extracellular to periplasm)
   Putrescine [extracellular space] <=> Putrescine [periplasm]

24. Ethanol transport via diffusion (extracellular to periplasm)
   Ethanol [extracellular space] <=> Ethanol [periplasm]

25. L-histidine transport via diffusion (extracellular to periplasm)
   L-Histidine [extracellular space] <=> L-Histidine [periplasm]

26. oxygen transport via diffusion (extracellular to periplasm)
   O2 [extracellular space] <=> O2 [periplasm]

27. iron (III) transport via diffusion (extracellular to periplasm)
   Fe3+ [extracellular space] <=> Fe3+ [periplasm]

28. acetate transport via diffusion (extracellular to periplasm)
   Acetate [extracellular space] <=> Acetate [periplasm]

29. Manganese (Mn+2) transport via diffusion (extracellular to periplasm)
   Mn2+ [extracellular space] <=> Mn2+ [periplasm]

30. sodium transport via diffusion (extracellular to periplasm)
   Sodium [extracellular space] <=> Sodium [periplasm]

31. L-lysine transport via diffusion (extracellular to periplasm)
   L-Lysine [extracellular space] <=> L-Lysine [periplasm]

32. Urea transport via diffusion (extracellular to periplasm)
   Urea [extracellular space] <=> Urea [periplasm]

33. nitrate transport via diffusion (extracellular to periplasm)
   Nitrate [extracellular space] <=> Nitrate [periplasm]

34. fumarate transport via diffusion (extracellular to periplasm)
   Fumarate [extracellular space] <=> Fumarate [periplasm]

35. D-fructose transport via diffusion (extracellular to periplasm)
   D-Fructose [extracellular space] <=> D-Fructose [periplasm]

36. cobalt (Co+2) transport via diffusion (extracellular to periplasm)
   Co2+ [extracellular space] <=> Co2+ [periplasm]

37. succinate transport via diffusion (extracellular to periplasm)
   Succinate [extracellular space] <=> Succinate [periplasm]

38. Cyanate transport via diffusion (extracellular to periplasm)
   Cyanate [extracellular space] <=> Cyanate [periplasm]

39. phosphate transport via diffusion (extracellular to periplasm)
   Phosphate [extracellular space] <=> Phosphate [periplasm]

40. citrate transport via diffusion (extracellular to periplasm)
   Citrate [extracellular space] <=> Citrate [periplasm]

41. L-serine transport via diffusion (extracellular to periplasm)
   L-Serine [extracellular space] <=> L-Serine [periplasm]

42. CO2 transport via diffusion (extracellular to periplasm)
   CO2 [extracellular space] <=> CO2 [periplasm]

43. zinc (Zn+2) transport via diffusion (extracellular to periplasm)
   Zinc [extracellular space] <=> Zinc [periplasm]

44. magnesium (Mg+2) transport via diffusion (extracellular to periplasm)
   magnesium [extracellular space] <=> magnesium [periplasm]

Subsystem: Transport, Outer Membrane Porin